. (ModelSEED/MicrobiomeNotebooks): Fructose and mannose metabolism
Organism: Blautia wexlerae DSM 19850
6 reactions and 10 genes.
The model file names no subsystems; reactions are grouped by the subsystem or pathway that their identifiers have in BiGG, VMH, KEGG or MetaCyc, so a group may be only a fragment of its pathway.

reaction | equation | compartment | EC | gene rule | PMID
rxn01492_c0: ATP:D-fructose-1-phosphate 6-phosphotransferase | ATP + D-fructose-1-phosphate => ADP + H+ + D-fructose-1,6-bisphosphate | cytosol | 2.7.1.56 | NMGHJI_11925 | -
rxn02161_c0: ATP:L-rhamnulose 1-phosphotransferase | ATP + L-Rhamnulose => ADP + H+ + L-Rhamnulose 1-phosphate | cytosol | 2.7.1.5 | NMGHJI_05660 or NMGHJI_16220 or NMGHJI_16225 | -
rxn01621_c0: L-Rhamnulose-1-phosphate lactaldehyde-lyase | L-Rhamnulose 1-phosphate <=> Glycerone-phosphate + L-Lactaldehyde | cytosol | 4.1.2.19 | NMGHJI_00385 | -
rxn01870_c0: D-Fructose 1-phosphate D-glyceraldehyde-3-phosphate-lyase | D-fructose-1-phosphate <=> Glycerone-phosphate + D-Glyceraldehyde | cytosol | 4.1.2.13 | NMGHJI_04600 or NMGHJI_21295 or NMGHJI_21325 | -
rxn02263_c0: L-fucose aldose-ketose-isomerase | L-Fucose <=> L-Fuculose | cytosol | 5.3.1.25, 5.3.1.3 | NMGHJI_05615 | -
rxn01329_c0: D-Mannose 6-phosphate 1,6-phosphomutase | D-mannose-6-phosphate <=> D-Mannose1-phosphate | cytosol | 5.4.2.8 | NMGHJI_00505 | -